One subsystem of AGORA2 Escherichia coli KTE185, a genome-scale metabolic model of Escherichia coli KTE185, version 2.01: 1138 reactions (part 3 of 5).

448. deoxyuridine transport in via proton symport, periplasmatic
   Deoxyuridine [periplasm] + proton [periplasm] → Deoxyuridine [cytosol] + proton [cytosol]

449. Dextrorphan O-Glucuronide diffusion extracellular to periplasm
   Dextrorphan O-Glucuronide [extracellular space] ⇌ Dextrorphan O-Glucuronide [periplasm]

450. Glucuronate transport in via proton symport Dextrorphan O-Glucuronide, periplasmatic
   Dextrorphan O-Glucuronide [periplasm] + proton [periplasm] → Dextrorphan O-Glucuronide [cytosol] + proton [cytosol]

451. beta-glucuronidase reaction product export Dextrorphan, periplasmatic
   Dextrorphan [cytosol] → Dextrorphan [periplasm]

452. Dextrorphan diffusion extracellular to periplasm
   Dextrorphan [extracellular space] ⇌ Dextrorphan [periplasm]

453. Efavirenz Glucuronide diffusion extracellular to periplasm
   Efavirenz Glucuronide [extracellular space] ⇌ Efavirenz Glucuronide [periplasm]

454. Glucuronate transport in via proton symport Efavirenz Glucuronide, periplasmatic
   Efavirenz Glucuronide [periplasm] + proton [periplasm] → Efavirenz Glucuronide [cytosol] + proton [cytosol]

455. beta-glucuronidase reaction product export Efavirenz, periplasmatic
   Efavirenz [cytosol] → Efavirenz [periplasm]

456. Efavirenz diffusion extracellular to periplasm
   Efavirenz [extracellular space] ⇌ Efavirenz [periplasm]

457. Eltrombopag Glucuronide (M2) diffusion extracellular to periplasm
   Eltrombopag Glucuronide (M2) [extracellular space] ⇌ Eltrombopag Glucuronide (M2) [periplasm]

458. Glucuronate transport in via proton symport Eltrombopag Glucuronide (M2), periplasmatic
   Eltrombopag Glucuronide (M2) [periplasm] + proton [periplasm] → Eltrombopag Glucuronide (M2) [cytosol] + proton [cytosol]

459. Eltrombopag M3 (Glucuronide Conjugate) diffusion extracellular to periplasm
   Eltrombopag M3 (Glucuronide Conjugate) [extracellular space] ⇌ Eltrombopag M3 (Glucuronide Conjugate) [periplasm]

460. Glucuronate transport in via proton symport Eltrombopag M3 (Glucuronide Conjugate), periplasmatic
   Eltrombopag M3 (Glucuronide Conjugate) [periplasm] + proton [periplasm] → Eltrombopag M3 (Glucuronide Conjugate) [cytosol] + proton [cytosol]

461. Eltrombopag M4 (Glucuronide Conjugate) diffusion extracellular to periplasm
   Eltrombopag M4 (Glucuronide Conjugate) [extracellular space] ⇌ Eltrombopag M4 (Glucuronide Conjugate) [periplasm]

462. Glucuronate transport in via proton symport Eltrombopag M4 (Glucuronide Conjugate), periplasmatic
   Eltrombopag M4 (Glucuronide Conjugate) [periplasm] + proton [periplasm] → Eltrombopag M4 (Glucuronide Conjugate) [cytosol] + proton [cytosol]

463. beta-glucuronidase reaction product export Eltrombopag, periplasmatic
   Eltrombopag [cytosol] → Eltrombopag [periplasm]

464. Eltrombopag diffusion extracellular to periplasm
   Eltrombopag [extracellular space] ⇌ Eltrombopag [periplasm]

465. 17beta-estradiol 3-glucosiduronic acid diffusion extracellular to periplasm
   17beta-estradiol 3-glucosiduronic acid [extracellular space] ⇌ 17beta-estradiol 3-glucosiduronic acid [periplasm]

466. Glucuronate transport in via proton symport estradiol-17-glucuronide, periplasmatic
   17beta-estradiol 3-glucosiduronic acid [periplasm] + proton [periplasm] → 17beta-estradiol 3-glucosiduronic acid [cytosol] + proton [cytosol]

467. beta-glucuronidase reaction product export estradiol, periplasmatic
   Estradiol c [cytosol] → Estradiol c [periplasm]

468. estradiol diffusion extracellular to periplasm
   Estradiol c [extracellular space] ⇌ Estradiol c [periplasm]

469. 16-Glucuronide-estriol diffusion extracellular to periplasm
   16-Glucuronide-estriol [extracellular space] ⇌ 16-Glucuronide-estriol [periplasm]

470. Glucuronate transport in via proton symport estriol-16-glucuronide, periplasmatic
   16-Glucuronide-estriol [periplasm] + proton [periplasm] → 16-Glucuronide-estriol [cytosol] + proton [cytosol]

471. beta-glucuronidase reaction product export estriol, periplasmatic
   Estriol c [cytosol] → Estriol c [periplasm]

472. estriol diffusion extracellular to periplasm
   Estriol c [extracellular space] ⇌ Estriol c [periplasm]

473. estrone 3-glucosiduronic acid diffusion extracellular to periplasm
   estrone 3-glucosiduronic acid [extracellular space] ⇌ estrone 3-glucosiduronic acid [periplasm]

474. Glucuronate transport in via proton symport Estrone-3-glucuronide, periplasmatic
   estrone 3-glucosiduronic acid [periplasm] + proton [periplasm] → estrone 3-glucosiduronic acid [cytosol] + proton [cytosol]

475. estrone diffusion extracellular to periplasm
   Estrone cytosol [extracellular space] ⇌ Estrone cytosol [periplasm]

476. beta-glucuronidase reaction product export estrone, periplasmatic
   Estrone cytosol [cytosol] → Estrone cytosol [periplasm]

477. etha[c] diffusion extracellular to periplasm
   Ethanolamine [extracellular space] ⇌ Ethanolamine [periplasm]

478. Ethanolamine transport in via proton symport, periplasmatic
   Ethanolamine [periplasm] + proton [periplasm] → Ethanolamine [cytosol] + proton [cytosol]

479. ethanesulfonate diffusion extracellular to periplasm
   ethanesulfonate [extracellular space] ⇌ ethanesulfonate [periplasm]

480. ethanesulfonate transport via ABC system, periplasmatic
   ATP [cytosol] + ethanesulfonate [periplasm] + Water [cytosol] → ADP [cytosol] + ethanesulfonate [cytosol] + proton [cytosol] + hydrogenphosphate [cytosol]

481. ethanol diffusion extracellular to periplasm
   Ethanol [extracellular space] ⇌ Ethanol [periplasm]

482. ethanol reversible transport via proton symport, periplasmatic
   Ethanol [periplasm] + proton [periplasm] ⇌ Ethanol [cytosol] + proton [cytosol]

483. Ezetimibe Glucuronide diffusion extracellular to periplasm
   Ezetimibe Glucuronide [extracellular space] ⇌ Ezetimibe Glucuronide [periplasm]

484. Glucuronate transport in via proton symport Ezetimibe Glucuronide, periplasmatic
   Ezetimibe Glucuronide [periplasm] + proton [periplasm] → Ezetimibe Glucuronide [cytosol] + proton [cytosol]

485. beta-glucuronidase reaction product export Ezetimibe, periplasmatic
   Ezetimibe [cytosol] → Ezetimibe [periplasm]

486. Ezetimibe diffusion extracellular to periplasm
   Ezetimibe [extracellular space] ⇌ Ezetimibe [periplasm]

487. formaldehyde diffusion extracellular to periplasm
   formaldehyde [extracellular space] ⇌ formaldehyde [periplasm]

488. Free Diffusion, periplasmatic
   formaldehyde [periplasm] ⇌ formaldehyde [cytosol]

489. 5-Fluorocytosine diffusion extracellular to periplasm
   5-Fluorocytosine [extracellular space] ⇌ 5-Fluorocytosine [periplasm]

490. 5-fluorocytosine transport via Faciliated Diffusion, periplasmatic
   5-Fluorocytosine [periplasm] ⇌ 5-Fluorocytosine [cytosol]

491. Fe2+ diffusion extracellular to periplasm
   Fe2+ [extracellular space] ⇌ Fe2+ [periplasm]

492. iron (II) transport via ABC system, periplasmatic
   ATP [cytosol] + Fe2+ [periplasm] + Water [cytosol] → ADP [cytosol] + Fe2+ [cytosol] + proton [cytosol] + hydrogenphosphate [cytosol]

493. Fe3+ diffusion extracellular to periplasm
   Fe3+ [extracellular space] ⇌ Fe3+ [periplasm]

494. iron (III) transport via ABC system, periplasmatic, EC 3.6.3.30
   ATP [cytosol] + Fe3+ [periplasm] + Water [cytosol] → ADP [cytosol] + Fe3+ [cytosol] + proton [cytosol] + hydrogenphosphate [cytosol]

495. iron III transport, periplasmatic
   Fe3+ [periplasm] → Fe3+ [cytosol]

496. Ferrichrome diffusion extracellular to periplasm
   Ferrichrome [extracellular space] ⇌ Ferrichrome [periplasm]

497. Ferrichrome transport via ABC module, periplasmatic, EC 3.6.3.34
   ATP [cytosol] + Ferrichrome [periplasm] + Water [cytosol] → ADP [cytosol] + Ferrichrome [cytosol] + proton [cytosol] + hydrogenphosphate [cytosol]

498. Folate secretion, periplasmatic
   Folate [cytosol] → Folate [periplasm]

499. Folate diffusion extracellular to periplasm
   Folate [extracellular space] ⇌ Folate [periplasm]

500. Formate diffusion extracellular to periplasm
   Formate [extracellular space] ⇌ Formate [periplasm]

501. formate transport via diffusion, periplasmatic
   Formate [periplasm] ⇌ Formate [cytosol]

502. D-Fructuronate diffusion extracellular to periplasm
   D-Fructuronate [extracellular space] ⇌ D-Fructuronate [periplasm]

503. D-fructuronate transport via proton symport, reversible, periplasmatic
   D-Fructuronate [periplasm] + proton [periplasm] ⇌ D-Fructuronate [cytosol] + proton [cytosol]

504. D-Fructose diffusion extracellular to periplasm
   D-Fructose [extracellular space] ⇌ D-Fructose [periplasm]

505. D-fructose transport via PEP:Pyr PTS, periplasmatic
   D-Fructose [periplasm] + Phosphoenolpyruvate [cytosol] → D-Fructose 1-phosphate [cytosol] + Pyruvate [cytosol]

506. L-Fucose 1-phosphate diffusion extracellular to periplasm
   L-Fucose 1-phosphate [extracellular space] ⇌ L-Fucose 1-phosphate [periplasm]

507. Fucose 1-phosphate transport via phosphate antiport, periplasmatic
   L-Fucose 1-phosphate [periplasm] + 2 hydrogenphosphate [cytosol] ⇌ L-Fucose 1-phosphate [cytosol] + 2 hydrogenphosphate [periplasm]

508. Fumarate diffusion extracellular to periplasm
   Fumarate [extracellular space] ⇌ Fumarate [periplasm]

509. Fumarate transport via proton symport (2 H), periplasmatic
   Fumarate [periplasm] + 2 proton [periplasm] → Fumarate [cytosol] + 2 proton [cytosol]

510. Fumarate transport via diffusion, periplasmatic
   Fumarate [cytosol] ⇌ Fumarate [periplasm]

511. fumarate irreversible transport via symport, periplasmatic
   Fumarate [periplasm] + proton [periplasm] → Fumarate [cytosol] + proton [cytosol]

512. fluvstatin-glucuronide diffusion extracellular to periplasm
   fluvstatin-glucuronide [extracellular space] ⇌ fluvstatin-glucuronide [periplasm]

513. Glucuronate transport in via proton symport fluvstatin-glucuronide, periplasmatic
   fluvstatin-glucuronide [periplasm] + proton [periplasm] → fluvstatin-glucuronide [cytosol] + proton [cytosol]

514. des-isopropyl-dihydro-fluvastatin-tetranor-glucuronide diffusion extracellular to periplasm
   des-isopropyl-dihydro-fluvastatin-tetranor-glucuronide [extracellular space] ⇌ des-isopropyl-dihydro-fluvastatin-tetranor-glucuronide [periplasm]

515. Glucuronate transport in via proton symport des-isopropyl-dihydro-fluvastatin-tetranor-glucuronide, periplasmatic
   des-isopropyl-dihydro-fluvastatin-tetranor-glucuronide [periplasm] + proton [periplasm] → des-isopropyl-dihydro-fluvastatin-tetranor-glucuronide [cytosol] + proton [cytosol]

516. beta-glucuronidase reaction product export des-isopropyl-dihydro-fluvastatin-tetranor, periplasmatic
   des-isopropyl-dihydro-fluvastatin-tetranor [cytosol] → des-isopropyl-dihydro-fluvastatin-tetranor [periplasm]

517. des-isopropyl-dihydro-fluvastatin-tetranor diffusion extracellular to periplasm
   des-isopropyl-dihydro-fluvastatin-tetranor [extracellular space] ⇌ des-isopropyl-dihydro-fluvastatin-tetranor [periplasm]

518. beta-glucuronidase reaction product export fluvastatin, periplasmatic
   fluvastatin [cytosol] → fluvastatin [periplasm]

519. fluvastatin diffusion extracellular to periplasm
   fluvastatin [extracellular space] ⇌ fluvastatin [periplasm]

520. D-Glucose 6-phosphate diffusion extracellular to periplasm
   D-Glucose 6-phosphate [extracellular space] ⇌ D-Glucose 6-phosphate [periplasm]

521. Glucose-6-phosphate transport via phosphate antiport, periplasmatic
   D-Glucose 6-phosphate [periplasm] + 2 hydrogenphosphate [cytosol] → D-Glucose 6-phosphate [cytosol] + 2 hydrogenphosphate [periplasm]

522. D-Galactonate diffusion extracellular to periplasm
   D-Galactonate [extracellular space] ⇌ D-Galactonate [periplasm]

523. D-galactonate transport via proton symport, reversible, periplasmatic
   D-Galactonate [periplasm] + proton [periplasm] ⇌ D-Galactonate [cytosol] + proton [cytosol]

524. D-Galactarate diffusion extracellular to periplasm
   D-Galactarate [extracellular space] ⇌ D-Galactarate [periplasm]

525. galactarate transport in via proton symport, periplasmatic
   D-Galactarate [periplasm] + proton [periplasm] ⇌ D-Galactarate [cytosol] + proton [cytosol]

526. galactitol diffusion extracellular to periplasm
   galactitol [extracellular space] ⇌ galactitol [periplasm]

527. Galactitol transport via PEP:Pyr PTS, periplasmatic
   galactitol [periplasm] + Phosphoenolpyruvate [cytosol] → Galactitol 1-phosphate [cytosol] + Pyruvate [cytosol]

528. galacturonate transport in via proton symport, periplasmatic
   D-Galacturonate [cytosol] + proton [cytosol] ⇌ D-Galacturonate [periplasm] + proton [periplasm]

529. D-Galacturonate diffusion extracellular to periplasm
   D-Galacturonate [extracellular space] ⇌ D-Galacturonate [periplasm]

530. D-Galactose diffusion extracellular to periplasm
   D-Galactose [extracellular space] ⇌ D-Galactose [periplasm]

531. D-galactose transport via ABC system, periplasmatic, EC 3.6.3.17
   ATP [cytosol] + D-Galactose [periplasm] + Water [cytosol] → ADP [cytosol] + D-Galactose [cytosol] + proton [cytosol] + hydrogenphosphate [cytosol]

532. Galactose Transport (Uniport), periplasmatic
   D-Galactose [periplasm] ⇌ D-Galactose [cytosol]

533. D-Galactose Transport via Proton Symport, periplasmatic
   D-Galactose [periplasm] + 2 proton [periplasm] → D-Galactose [cytosol] + 2 proton [cytosol]

534. D-Glucosamine diffusion extracellular to periplasm
   D-Glucosamine [extracellular space] ⇌ D-Glucosamine [periplasm]

535. D-glucosamine transport via PEP:Pyr PTS, periplasmatic
   D-Glucosamine [periplasm] + Phosphoenolpyruvate [cytosol] → D-Glucosamine 6-phosphate [cytosol] + Pyruvate [cytosol]

536. gamma-butyrobetaine transport, periplasmatic
   gamma-butyrobetaine [cytosol] → gamma-butyrobetaine [periplasm]

537. Glycocholate diffusion extracellular to periplasm
   glycocholate [extracellular space] ⇌ glycocholate [periplasm]

538. glucuronide-conjugate of 3-methoxy-acetaminophen diffusion extracellular to periplasm
   glucuronide-conjugate of 3-methoxy-acetaminophen [extracellular space] ⇌ glucuronide-conjugate of 3-methoxy-acetaminophen [periplasm]

539. Glucuronate transport in via proton symport glucuronide-conjugate of 3-methoxy-acetaminophen, periplasmatic
   glucuronide-conjugate of 3-methoxy-acetaminophen [periplasm] + proton [periplasm] → glucuronide-conjugate of 3-methoxy-acetaminophen [cytosol] + proton [cytosol]

540. D-gluconate diffusion extracellular to periplasm
   D-gluconate [extracellular space] ⇌ D-gluconate [periplasm]

541. D-gluconate transport via proton symport, reversible, periplasmatic
   D-gluconate [periplasm] + proton [periplasm] ⇌ D-gluconate [cytosol] + proton [cytosol]

542. D-glucarate(2-) diffusion extracellular to periplasm
   D-glucarate(2-) [extracellular space] ⇌ D-glucarate(2-) [periplasm]

543. glucarate transport in via proton symport, periplasmatic
   D-glucarate(2-) [periplasm] + proton [periplasm] ⇌ D-glucarate(2-) [cytosol] + proton [cytosol]

544. D-glucuronate diffusion extracellular to periplasm
   D-glucuronate [extracellular space] ⇌ D-glucuronate [periplasm]

545. glucuronate transport in via proton symport, periplasmatic
   D-glucuronate [periplasm] + proton [periplasm] ⇌ D-glucuronate [cytosol] + proton [cytosol]

546. D-glucose diffusion extracellular to periplasm
   D-glucose [extracellular space] ⇌ D-glucose [periplasm]

547. D-glucose transport via ABC system, periplasmatic, EC 3.6.3.17
   ATP [cytosol] + D-glucose [periplasm] + Water [cytosol] → ADP [cytosol] + D-glucose [cytosol] + proton [cytosol] + hydrogenphosphate [cytosol]

548. D-glucose transport via PEP:Pyr PTS, periplasmatic
   D-glucose [periplasm] + Phosphoenolpyruvate [cytosol] → D-Glucose 6-phosphate [cytosol] + Pyruvate [cytosol]

549. D-glucose transport in via proton symport, periplasmatic
   D-glucose [periplasm] + proton [periplasm] → D-glucose [cytosol] + proton [cytosol]

550. L-glutamine diffusion extracellular to periplasm
   L-glutamine [extracellular space] ⇌ L-glutamine [periplasm]

551. L-glutamine transport via ABC system, periplasmatic, EC 3.6.3.21
   ATP [cytosol] + L-glutamine [periplasm] + Water [cytosol] → ADP [cytosol] + L-glutamine [cytosol] + proton [cytosol] + hydrogenphosphate [cytosol]

552. L-glutamine reversible transport via proton symport, periplasmatic
   L-glutamine [periplasm] + proton [periplasm] ⇌ L-glutamine [cytosol] + proton [cytosol]

553. Galantamine Glucuronide diffusion extracellular to periplasm
   Galantamine Glucuronide [extracellular space] ⇌ Galantamine Glucuronide [periplasm]

554. Glucuronate transport in via proton symport Galantamine Glucuronide, periplasmatic
   Galantamine Glucuronide [periplasm] + proton [periplasm] → Galantamine Glucuronide [cytosol] + proton [cytosol]

555. beta-glucuronidase reaction product export Galantamine, periplasmatic
   Galantamine [cytosol] → Galantamine [periplasm]

556. Galantamine diffusion extracellular to periplasm
   Galantamine [extracellular space] ⇌ Galantamine [periplasm]

557. L-glutamate diffusion extracellular to periplasm
   L-glutamate [extracellular space] ⇌ L-glutamate [periplasm]

558. L-glutamate transport via ABC system, periplasmatic, EC 3.6.3.21
   ATP [cytosol] + L-glutamate [periplasm] + Water [cytosol] → ADP [cytosol] + L-glutamate [cytosol] + proton [cytosol] + hydrogenphosphate [cytosol]

559. L-glutamate transport in via proton symport, periplasmatic
   L-glutamate [periplasm] + proton [periplasm] → L-glutamate [cytosol] + proton [cytosol]

560. Major Facilitator (Mfs) Tcdb:2.A.18.6.3, periplasmatic
   L-glutamate [periplasm] + Sodium [periplasm] → L-glutamate [cytosol] + Sodium [cytosol]

561. Glycyl-L-asparagine diffusion extracellular to periplasm
   Glycyl-L-asparagine [extracellular space] ⇌ Glycyl-L-asparagine [periplasm]

562. Glycyl-L-asparagine transport via ABC system, periplasmatic
   ATP [cytosol] + Glycyl-L-asparagine [periplasm] + Water [cytosol] → ADP [cytosol] + Glycyl-L-asparagine [cytosol] + proton [cytosol] + hydrogenphosphate [cytosol]

563. Glycyl-L-aspartate diffusion extracellular to periplasm
   Glycyl-L-aspartate [extracellular space] ⇌ Glycyl-L-aspartate [periplasm]

564. Glycyl-L-aspartate transport via ABC system, periplasmatic
   ATP [cytosol] + Glycyl-L-aspartate [periplasm] + Water [cytosol] → ADP [cytosol] + Glycyl-L-aspartate [cytosol] + proton [cytosol] + hydrogenphosphate [cytosol]

565. glycine betaine diffusion extracellular to periplasm
   glycine betaine [extracellular space] ⇌ glycine betaine [periplasm]

566. Glycine betaine transport via ABC system, periplasmatic
   ATP [cytosol] + glycine betaine [periplasm] + Water [cytosol] → ADP [cytosol] + glycine betaine [cytosol] + proton [cytosol] + hydrogenphosphate [cytosol]

567. Glycine betaine transport via proton symport, reversible, periplasmatic
   glycine betaine [periplasm] + proton [periplasm] ⇌ glycine betaine [cytosol] + proton [cytosol]

568. Glycerol 3-phosphate diffusion extracellular to periplasm
   Glycerol 3-phosphate [extracellular space] ⇌ Glycerol 3-phosphate [periplasm]

569. sn-Glycerol 3-phosphate transport via ABC system, periplasmatic, EC 3.6.3.20
   ATP [cytosol] + Glycerol 3-phosphate [periplasm] + Water [cytosol] → ADP [cytosol] + Glycerol 3-phosphate [cytosol] + proton [cytosol] + hydrogenphosphate [cytosol]

570. glycerol-3-phosphate transport in via proton symport irreversible, periplasmatic
   Glycerol 3-phosphate [periplasm] + proton [periplasm] → Glycerol 3-phosphate [cytosol] + proton [cytosol]

571. glycolate diffusion extracellular to periplasm
   glycolate [extracellular space] ⇌ glycolate [periplasm]

572. glycolate transport via proton symport, reversible, periplasmatic
   glycolate [periplasm] + proton [periplasm] ⇌ glycolate [cytosol] + proton [cytosol]

573. Gly-Cys diffusion extracellular to periplasm
   Gly-Cys [extracellular space] ⇌ Gly-Cys [periplasm]

574. Gly-Cys ABC transporter, periplasmatic
   ATP [cytosol] + Gly-Cys [periplasm] + Water [cytosol] → ADP [cytosol] + Gly-Cys [cytosol] + proton [cytosol] + hydrogenphosphate [cytosol]

575. Glycerol diffusion extracellular to periplasm
   Glycerol [extracellular space] ⇌ Glycerol [periplasm]

576. Glycerol Transport via Channel, periplasmatic
   Glycerol [cytosol] ⇌ Glycerol [periplasm]

577. Glycyl-L-glutamine diffusion extracellular to periplasm
   Glycyl-L-glutamine [extracellular space] ⇌ Glycyl-L-glutamine [periplasm]

578. Glycyl-L-glutamine transport via ABC system, periplasmatic
   ATP [cytosol] + Glycyl-L-glutamine [periplasm] + Water [cytosol] → ADP [cytosol] + Glycyl-L-glutamine [cytosol] + proton [cytosol] + hydrogenphosphate [cytosol]

579. Glycyl-L-glutamate diffusion extracellular to periplasm
   Glycyl-L-glutamate [extracellular space] ⇌ Glycyl-L-glutamate [periplasm]

580. Glycyl-L-glutamate transport via ABC system, periplasmatic
   ATP [cytosol] + Glycyl-L-glutamate [periplasm] + Water [cytosol] → ADP [cytosol] + Glycyl-L-glutamate [cytosol] + proton [cytosol] + hydrogenphosphate [cytosol]

581. Glycylleucine diffusion extracellular to periplasm
   Glycylleucine [extracellular space] ⇌ Glycylleucine [periplasm]

582. Transport of Glycylleucine by the Apical Pept1 Amino Acid Transporters, periplasmatic
   Glycylleucine [periplasm] + proton [periplasm] → Glycylleucine [cytosol] + proton [cytosol]

583. Glycyl-L-methionine diffusion extracellular to periplasm
   Glycyl-L-methionine [extracellular space] ⇌ Glycyl-L-methionine [periplasm]

584. Glycyl-L-methionine transport via ABC system, periplasmatic
   ATP [cytosol] + Glycyl-L-methionine [periplasm] + Water [cytosol] → ADP [cytosol] + Glycyl-L-methionine [cytosol] + proton [cytosol] + hydrogenphosphate [cytosol]

585. Glycylphenylalanine diffusion extracellular to periplasm
   Glycylphenylalanine [extracellular space] ⇌ Glycylphenylalanine [periplasm]

586. Glycyl-L-phenylalanine transport via ABC system, periplasmatic
   ATP [cytosol] + Glycylphenylalanine [periplasm] + Water [cytosol] → ADP [cytosol] + Glycylphenylalanine [cytosol] + proton [cytosol] + hydrogenphosphate [cytosol]

587. Glycylproline diffusion extracellular to periplasm
   Glycylproline [extracellular space] ⇌ Glycylproline [periplasm]

588. Glycyl-L-proline transport via ABC system, periplasmatic
   ATP [cytosol] + Glycylproline [periplasm] + Water [cytosol] → ADP [cytosol] + Glycylproline [cytosol] + proton [cytosol] + hydrogenphosphate [cytosol]

589. Glycyl-L-tyrosine diffusion extracellular to periplasm
   Glycyl-L-tyrosine [extracellular space] ⇌ Glycyl-L-tyrosine [periplasm]

590. Glycyl-L-tyrosine transport via ABC system, periplasmatic
   ATP [cytosol] + Glycyl-L-tyrosine [periplasm] + Water [cytosol] → ADP [cytosol] + Glycyl-L-tyrosine [cytosol] + proton [cytosol] + hydrogenphosphate [cytosol]

591. Glycine diffusion extracellular to periplasm
   Glycine [extracellular space] ⇌ Glycine [periplasm]

592. Glycine Reversible Transport via Proton Symport, periplasmatic
   Glycine [periplasm] + proton [periplasm] ⇌ Glycine [cytosol] + proton [cytosol]

593. Gemfibrozil 1-O-Beta-Glucuronide diffusion extracellular to periplasm
   Gemfibrozil 1-O-Beta-Glucuronide [extracellular space] ⇌ Gemfibrozil 1-O-Beta-Glucuronide [periplasm]

594. Glucuronate transport in via proton symport Gemfibrozil 1-O-Beta-Glucuronide, periplasmatic
   Gemfibrozil 1-O-Beta-Glucuronide [periplasm] + proton [periplasm] → Gemfibrozil 1-O-Beta-Glucuronide [cytosol] + proton [cytosol]

595. M3 Glucuronide diffusion extracellular to periplasm
   M3 Glucuronide [extracellular space] ⇌ M3 Glucuronide [periplasm]

596. Glucuronate transport in via proton symport M3 Glucuronide, periplasmatic
   M3 Glucuronide [periplasm] + proton [periplasm] → M3 Glucuronide [cytosol] + proton [cytosol]

597. beta-glucuronidase reaction product export Gemfibrozil M3 (Benzoic Acid Metabolite), periplasmatic
   Gemfibrozil M3 (Benzoic Acid Metabolite) [cytosol] → Gemfibrozil M3 (Benzoic Acid Metabolite) [periplasm]

598. Gemfibrozil M3 (Benzoic Acid Metabolite) diffusion extracellular to periplasm
   Gemfibrozil M3 (Benzoic Acid Metabolite) [extracellular space] ⇌ Gemfibrozil M3 (Benzoic Acid Metabolite) [periplasm]

599. M2 Glucuronide diffusion extracellular to periplasm
   M2 Glucuronide [extracellular space] ⇌ M2 Glucuronide [periplasm]

600. Glucuronate transport in via proton symport M2 Glucuronide, periplasmatic
   M2 Glucuronide [periplasm] + proton [periplasm] → M2 Glucuronide [cytosol] + proton [cytosol]

601. beta-glucuronidase reaction product export Gemfibrozil M2 (Benzyl Alcohol Metabolite), periplasmatic
   Gemfibrozil M2 (Benzyl Alcohol Metabolite) [cytosol] → Gemfibrozil M2 (Benzyl Alcohol Metabolite) [periplasm]

602. Gemfibrozil M2 (Benzyl Alcohol Metabolite) diffusion extracellular to periplasm
   Gemfibrozil M2 (Benzyl Alcohol Metabolite) [extracellular space] ⇌ Gemfibrozil M2 (Benzyl Alcohol Metabolite) [periplasm]

603. M1 Glucuronide diffusion extracellular to periplasm
   M1 Glucuronide [extracellular space] ⇌ M1 Glucuronide [periplasm]

604. Glucuronate transport in via proton symport M1 Glucuronide, periplasmatic
   M1 Glucuronide [periplasm] + proton [periplasm] → M1 Glucuronide [cytosol] + proton [cytosol]

605. beta-glucuronidase reaction product export Gemfibrozil M1 (4-Ring Hydroxylated Metabolite), periplasmatic
   Gemfibrozil M1 (4-Ring Hydroxylated Metabolite) [cytosol] → Gemfibrozil M1 (4-Ring Hydroxylated Metabolite) [periplasm]

606. Gemfibrozil M1 (4-Ring Hydroxylated Metabolite) diffusion extracellular to periplasm
   Gemfibrozil M1 (4-Ring Hydroxylated Metabolite) [extracellular space] ⇌ Gemfibrozil M1 (4-Ring Hydroxylated Metabolite) [periplasm]

607. beta-glucuronidase reaction product export Gemfibrozil, periplasmatic
   Gemfibrozil [cytosol] → Gemfibrozil [periplasm]

608. Gemfibrozil diffusion extracellular to periplasm
   Gemfibrozil [extracellular space] ⇌ Gemfibrozil [periplasm]

609. Guanosine diffusion extracellular to periplasm
   Guanosine [extracellular space] ⇌ Guanosine [periplasm]

610. Guanosine Transport in via Proton Symport Reversible, periplasmatic
   Guanosine [periplasm] + proton [periplasm] ⇌ Guanosine [cytosol] + proton [cytosol]

611. glucuronide-thiomethyl-acetaminophen conjugate diffusion extracellular to periplasm
   glucuronide-thiomethyl-acetaminophen conjugate [extracellular space] ⇌ glucuronide-thiomethyl-acetaminophen conjugate [periplasm]

612. Glucuronate transport in via proton symport glucuronide-thiomethyl-acetaminophen conjugate, periplasmatic
   glucuronide-thiomethyl-acetaminophen conjugate [periplasm] + proton [periplasm] → glucuronide-thiomethyl-acetaminophen conjugate [cytosol] + proton [cytosol]

613. Water diffusion extracellular to periplasm
   Water [extracellular space] ⇌ Water [periplasm]

614. H2O Transport via Diffusion, periplasmatic
   Water [periplasm] ⇌ Water [cytosol]

615. hydrogen transport, periplasmatic
   Hydrogen [cytosol] ⇌ Hydrogen [periplasm]

616. Hydrogen diffusion extracellular to periplasm
   Hydrogen [extracellular space] ⇌ Hydrogen [periplasm]

617. Hexadecanoate (n-C16:0) diffusion extracellular to periplasm
   Hexadecanoate (n-C16:0) [extracellular space] ⇌ Hexadecanoate (n-C16:0) [periplasm]

618. Hexadecanoate transport via proton symport, periplasmatic
   proton [periplasm] + Hexadecanoate (n-C16:0) [periplasm] → proton [cytosol] + Hexadecanoate (n-C16:0) [cytosol]

619. hexanesulfonate diffusion extracellular to periplasm
   hexanesulfonate [extracellular space] ⇌ hexanesulfonate [periplasm]

620. hexanesulfonate transport via ABC system, periplasmatic
   ATP [cytosol] + Water [cytosol] + hexanesulfonate [periplasm] → ADP [cytosol] + proton [cytosol] + hexanesulfonate [cytosol] + hydrogenphosphate [cytosol]

621. Mercury (Hg+2) ABC transporter, periplasmatic
   ATP [cytosol] + Water [cytosol] + Hg2+ [cytosol] → ADP [cytosol] + proton [cytosol] + Hg2+ [periplasm] + hydrogenphosphate [cytosol]

622. Hg2+ diffusion extracellular to periplasm
   Hg2+ [extracellular space] ⇌ Hg2+ [periplasm]

623. L-histidine diffusion extracellular to periplasm
   L-histidine [extracellular space] ⇌ L-histidine [periplasm]

624. Transport of L-Histidine by Y+ Transporter, periplasmatic
   L-histidine [cytosol] ⇌ L-histidine [periplasm]

625. L-histidine transport via ABC system, periplasmatic, EC 3.6.3.21
   ATP [cytosol] + Water [cytosol] + L-histidine [periplasm] → ADP [cytosol] + proton [cytosol] + L-histidine [cytosol] + hydrogenphosphate [cytosol]

626. L histidine transport in via proton symport, periplasmatic
   proton [periplasm] + L-histidine [periplasm] → proton [cytosol] + L-histidine [cytosol]

627. Hesperetin 3,7-Diglucuronide diffusion extracellular to periplasm
   Hesperetin 3,7-Diglucuronide [extracellular space] ⇌ Hesperetin 3,7-Diglucuronide [periplasm]

628. Glucuronate transport in via proton symport Hesperetin 3 7-Diglucuronide, periplasmatic
   proton [periplasm] + Hesperetin 3,7-Diglucuronide [periplasm] → proton [cytosol] + Hesperetin 3,7-Diglucuronide [cytosol]

629. Hesperetin 3-O-Glucuronide 7-Sulfate diffusion extracellular to periplasm
   Hesperetin 3-O-Glucuronide 7-Sulfate [extracellular space] ⇌ Hesperetin 3-O-Glucuronide 7-Sulfate [periplasm]

630. Glucuronate transport in via proton symport Hesperetin 3-O-Glucuronide 7-Sulfate, periplasmatic
   proton [periplasm] + Hesperetin 3-O-Glucuronide 7-Sulfate [periplasm] → proton [cytosol] + Hesperetin 3-O-Glucuronide 7-Sulfate [cytosol]

631. Hesperetin 3-O-Glucuronide (Aglycone Of Hesperidin) diffusion extracellular to periplasm
   Hesperetin 3-O-Glucuronide (Aglycone Of Hesperidin) [extracellular space] ⇌ Hesperetin 3-O-Glucuronide (Aglycone Of Hesperidin) [periplasm]

632. Glucuronate transport in via proton symport Hesperetin 3-O-Glucuronide (Aglycone Of Hesperidin), periplasmatic
   proton [periplasm] + Hesperetin 3-O-Glucuronide (Aglycone Of Hesperidin) [periplasm] → proton [cytosol] + Hesperetin 3-O-Glucuronide (Aglycone Of Hesperidin) [cytosol]

633. beta-glucuronidase reaction product export Hesperetin 3-O-Glucuronide (Aglycone Of Hesperidin), periplasmatic
   Hesperetin 3-O-Glucuronide (Aglycone Of Hesperidin) [cytosol] → Hesperetin 3-O-Glucuronide (Aglycone Of Hesperidin) [periplasm]

634. beta-glucuronidase reaction product export Hesperetin 3-O-Sulfate, periplasmatic
   Hesperetin 3-O-Sulfate [cytosol] → Hesperetin 3-O-Sulfate [periplasm]

635. Hesperetin 3-O-Sulfate diffusion extracellular to periplasm
   Hesperetin 3-O-Sulfate [extracellular space] ⇌ Hesperetin 3-O-Sulfate [periplasm]

636. Hesperetin 7-O-Glucuronide 3-Sulfate diffusion extracellular to periplasm
   Hesperetin 7-O-Glucuronide 3-Sulfate [extracellular space] ⇌ Hesperetin 7-O-Glucuronide 3-Sulfate [periplasm]

637. Glucuronate transport in via proton symport Hesperetin 7-O-Glucuronide 3-Sulfate, periplasmatic
   proton [periplasm] + Hesperetin 7-O-Glucuronide 3-Sulfate [periplasm] → proton [cytosol] + Hesperetin 7-O-Glucuronide 3-Sulfate [cytosol]

638. Hesperetin 7-O-Glucuronide (Aglycone Of Hesperidin) diffusion extracellular to periplasm
   Hesperetin 7-O-Glucuronide (Aglycone Of Hesperidin) [extracellular space] ⇌ Hesperetin 7-O-Glucuronide (Aglycone Of Hesperidin) [periplasm]

639. Glucuronate transport in via proton symport Hesperetin 7-O-Glucuronide (Aglycone Of Hesperidin), periplasmatic
   proton [periplasm] + Hesperetin 7-O-Glucuronide (Aglycone Of Hesperidin) [periplasm] → proton [cytosol] + Hesperetin 7-O-Glucuronide (Aglycone Of Hesperidin) [cytosol]

640. beta-glucuronidase reaction product export Hesperetin 7-O-Glucuronide (Aglycone Of Hesperidin), periplasmatic
   Hesperetin 7-O-Glucuronide (Aglycone Of Hesperidin) [cytosol] → Hesperetin 7-O-Glucuronide (Aglycone Of Hesperidin) [periplasm]

641. beta-glucuronidase reaction product export Hesperetin 7-O-Sulfate, periplasmatic
   Hesperetin 7-O-Sulfate [cytosol] → Hesperetin 7-O-Sulfate [periplasm]

642. Hesperetin 7-O-Sulfate diffusion extracellular to periplasm
   Hesperetin 7-O-Sulfate [extracellular space] ⇌ Hesperetin 7-O-Sulfate [periplasm]

643. beta-glucuronidase reaction product export Hesperetin, periplasmatic
   Hesperetin [cytosol] → Hesperetin [periplasm]

644. Hesperetin diffusion extracellular to periplasm
   Hesperetin [extracellular space] ⇌ Hesperetin [periplasm]

645. Hypoxanthine diffusion extracellular to periplasm
   Hypoxanthine [extracellular space] ⇌ Hypoxanthine [periplasm]

646. Hypoxanthine transport irreversible, periplasmatic
   Hypoxanthine [periplasm] → Hypoxanthine [cytosol]

647. proton diffusion extracellular to periplasm
   proton [extracellular space] ⇌ proton [periplasm]

648. ibuprofen acyl glucuronide diffusion extracellular to periplasm
   ibuprofen acyl glucuronide [extracellular space] ⇌ ibuprofen acyl glucuronide [periplasm]

649. Glucuronate transport in via proton symport ibuprofen acyl glucuronide, periplasmatic
   proton [periplasm] + ibuprofen acyl glucuronide [periplasm] → proton [cytosol] + ibuprofen acyl glucuronide [cytosol]

650. beta-glucuronidase reaction product export ibuprofen-S, periplasmatic
   ibuprofen-S [cytosol] → ibuprofen-S [periplasm]

651. ibuprofen-S diffusion extracellular to periplasm
   ibuprofen-S [extracellular space] ⇌ ibuprofen-S [periplasm]

652. L-Idonate diffusion extracellular to periplasm
   L-Idonate [extracellular space] ⇌ L-Idonate [periplasm]

653. L-idonate transport via proton symport, reversible, periplasmatic, EC 3.6.3
   proton [periplasm] + L-Idonate [periplasm] ⇌ proton [cytosol] + L-Idonate [cytosol]

654. L-isoleucine diffusion extracellular to periplasm
   L-isoleucine [extracellular space] ⇌ L-isoleucine [periplasm]

655. L-isoleucine transport via ABC system, periplasmatic
   ATP [cytosol] + Water [cytosol] + L-isoleucine [periplasm] → ADP [cytosol] + proton [cytosol] + L-isoleucine [cytosol] + hydrogenphosphate [cytosol]

656. L-isoleucine reversible transport via proton symport, periplasmatic
   proton [periplasm] + L-isoleucine [periplasm] ⇌ proton [cytosol] + L-isoleucine [cytosol]

657. Indomethacin Glucuronide diffusion extracellular to periplasm
   Indomethacin Glucuronide [extracellular space] ⇌ Indomethacin Glucuronide [periplasm]

658. Glucuronate transport in via proton symport Indomethacin Glucuronide, periplasmatic
   proton [periplasm] + Indomethacin Glucuronide [periplasm] → proton [cytosol] + Indomethacin Glucuronide [cytosol]

659. beta-glucuronidase reaction product export Indomethacin, periplasmatic
   Indomethacin [cytosol] → Indomethacin [periplasm]

660. Indomethacin diffusion extracellular to periplasm
   Indomethacin [extracellular space] ⇌ Indomethacin [periplasm]

661. indole-3-acetate diffusion extracellular to periplasm
   indole-3-acetate [extracellular space] ⇌ indole-3-acetate [periplasm]

662. Indole-3-acetate transport in via proton symport reversible, periplasmatic
   proton [periplasm] + indole-3-acetate [periplasm] ⇌ proton [cytosol] + indole-3-acetate [cytosol]

663. Indole diffusion extracellular to periplasm
   Indole [extracellular space] ⇌ Indole [periplasm]

664. Indole transport via proton symport, reversible, periplasmatic
   proton [periplasm] + Indole [periplasm] ⇌ proton [cytosol] + Indole [cytosol]

665. Inosine diffusion extracellular to periplasm
   Inosine [extracellular space] ⇌ Inosine [periplasm]

666. Inosine Transport in via Proton Symport, Reversible, periplasmatic
   proton [periplasm] + Inosine [periplasm] ⇌ proton [cytosol] + Inosine [cytosol]

667. Indanyl Glucuronide M1 diffusion extracellular to periplasm
   Indanyl Glucuronide M1 [extracellular space] ⇌ Indanyl Glucuronide M1 [periplasm]

668. Glucuronate transport in via proton symport Indanyl Glucuronide M1, periplasmatic
   proton [periplasm] + Indanyl Glucuronide M1 [periplasm] → proton [cytosol] + Indanyl Glucuronide M1 [cytosol]

669. beta-glucuronidase reaction product export Indinavir, periplasmatic
   Indinavir [cytosol] → Indinavir [periplasm]

670. Indinavir diffusion extracellular to periplasm
   Indinavir [extracellular space] ⇌ Indinavir [periplasm]

671. Isethionic acid diffusion extracellular to periplasm
   Isethionic acid [extracellular space] ⇌ Isethionic acid [periplasm]

672. isethionate transport via ABC system, periplasmatic
   ATP [cytosol] + Water [cytosol] + Isethionic acid [periplasm] → ADP [cytosol] + proton [cytosol] + Isethionic acid [cytosol] + hydrogenphosphate [cytosol]

673. Isoniazid diffusion extracellular to periplasm
   Isoniazid [extracellular space] ⇌ Isoniazid [periplasm]

674. Isoniazid permease, periplasmatic
   Isoniazid [periplasm] ⇌ Isoniazid [cytosol]

675. Isosorbide 5-Mononitrate 2-Beta-D-Glucuronide diffusion extracellular to periplasm
   Isosorbide 5-Mononitrate 2-Beta-D-Glucuronide [extracellular space] ⇌ Isosorbide 5-Mononitrate 2-Beta-D-Glucuronide [periplasm]

676. Glucuronate transport in via proton symport Isosorbide 5-Mononitrate 2-Beta-D-Glucuronide, periplasmatic
   proton [periplasm] + Isosorbide 5-Mononitrate 2-Beta-D-Glucuronide [periplasm] → proton [cytosol] + Isosorbide 5-Mononitrate 2-Beta-D-Glucuronide [cytosol]

677. beta-glucuronidase reaction product export Isosorbide 5-Mononitrate, periplasmatic
   Isosorbide 5-Mononitrate [cytosol] → Isosorbide 5-Mononitrate [periplasm]

678. Isosorbide 5-Mononitrate  diffusion extracellular to periplasm
   Isosorbide 5-Mononitrate [extracellular space] ⇌ Isosorbide 5-Mononitrate [periplasm]

679. Ketoprofen Glucuronide diffusion extracellular to periplasm
   Ketoprofen Glucuronide [extracellular space] ⇌ Ketoprofen Glucuronide [periplasm]

680. Glucuronate transport in via proton symport Ketoprofen Glucuronide, periplasmatic
   proton [periplasm] + Ketoprofen Glucuronide [periplasm] → proton [cytosol] + Ketoprofen Glucuronide [cytosol]

Subsystem: Transport, periplasmatic